Cardiolipin Biosynthesis CL(12:0/16:1(11Z)/18:1(11Z)/22:0) (SMP0006550, PW007348)

Organism: Saccharomyces cerevisiae
Category: Metabolic

Description
The biosynthesis of cardiolipin (CL) begins in the endoplasmic reticulum. Glycerone phosphate interacts with an NADPH resulting in the release of NADP and glycerol 3-phosphate. Glycerol 3-phosphate reacts with glycerol-3-phosphate O-acyltransferase resulting in the release of 1-acyl-sn-glycerol 3-phosphate (lysophosphatidic acid or LysoPA). The resulting compound reacts with an acyl-CoA via lysophosphatidate acyltransferase, resulting in the release of a phosphatidic acid (PA or 1,2-diacyl-sn-glycerol 3-phosphate). Phosphatidic acid is transported to the mitochondrial outer membrane. Once in, it gets transported into the mitochondrial inner membrane. The phosphatidic acid reacts with cytidine triphosphate through a phosphatidate cytidyltransferase resulting in the release of a CDP-diacylglycerol (CDP-DG). The resulting compound reacts with a glycerol 3-phosphate through a CDP-diacylglycerol-glycerol-3-phosphate 3-phosphatidyltransferase resulting in the release of cytidine monophosphate and phosphatidylglycerophosphate (PGP). PGP reacts with phosphatidylglycerophosphatase GEP4 resulting in the release of phosphatidylglycerol (PG). PG reacts with a CDP-DG through a cardiolipin synthase resulting in the release of CL and cytidine monophosphate. Cardiolipin remodelling begins with the removal of an acyl chain to form 1-monolysocardiolipin (1-MLCL) via the lipase Cld1p. This is followed by the enzyme Taz1p transferring an acyl chain from a phospholipid (e.g. phosphatidylcholine) to reform cardiolipin.

Proteins
Glycerol-3-phosphate O-acyltransferase 2 (GPT2, P36148); Glycerol-3-phosphate O-acyltransferase 1 (SCT1, P32784); acyl-CoA:lyso-phospholipid acyltransferase (ALE1, Q08548); Probable 1-acyl-sn-glycerol-3-phosphate acyltransferase (SLC1, P33333); Lipase 4 (TGL4, P36165); Lysophosphatidic acid:oleoyl-CoA acyltransferase 1 (LOA1, Q06508); Lipase 5 (TGL5, Q12043); CDP-diacylglycerol--glycerol-3-phosphate 3-phosphatidyltransferase (PGS1, P25578); Phosphatidate cytidylyltransferase, mitochondrial (TAM41, P53230); Phosphatidylglycerophosphatase GEP4, mitochondrial (GEP4, P38812); Protein UPS1, mitochondrial (UPS1, Q05776); Mitochondrial distribution and morphology protein 34 (MDM34, P53083); Phosphatidate cytidylyltransferase (CDS1, P38221); Mitochondrial distribution and morphology protein 35 (MDM35, O60200); Maintenance of mitochondrial morphology protein 1 (MMM1, P41800); Mitochondrial distribution and morphology protein 10 (MDM10, P18409); Mitochondrial distribution and morphology protein 12 (MDM12, Q92328); Cardiolipin synthase (CMP-forming) (CRD1, Q07560); lipase Cldp1 (CENPK1137D_3078, N1P9W4); transacylase Taz1p (CENPK1137D_1833, N1NWI7)

Metabolites
(2E)-Hexadecenoyl-CoA; 1-MLCL(0:0/16:0/16:0/16:0); 1-palmitoylglycerol 3-phosphate; 2-MLCL(16:0/16:0/16:0/0:0); CDP-DG(12:0/16:1(11Z)); CDP-DG(18:1(11Z)/22:0); CL(12:0/16:1(11Z)/18:1(11Z)/22:0); Coenzyme A; Cytidine monophosphate; Cytidine triphosphate; Glycerol 3-phosphate; Glycerone phosphate; Hydrogen Ion; NADP; NADPH; PA(12:0/16:1(11Z)); PG(16:0/16:0); PGP(16:0/16:0); Palmityl-CoA; Phosphate; Pyrophosphate; Water

Reactions
1. Hydrogen Ion + Glycerone phosphate + NADPH => NADP + Glycerol 3-phosphate
2. (2E)-Hexadecenoyl-CoA + Glycerol 3-phosphate => Coenzyme A + 1-palmitoylglycerol 3-phosphate; enzyme: Glycerol-3-phosphate O-acyltransferase (GPT2, SCT1)
3. Palmityl-CoA + 1-palmitoylglycerol 3-phosphate => Coenzyme A + PA(12:0/16:1(11Z)); enzyme: oleoyl-CoA: lysophosphatidate acyltransferase (LOA1, ALE1, TGL4, SLC1, TGL5)
4. Transport: PA(12:0/16:1(11Z)) [Mitochondrial Outer Membrane] => PA(12:0/16:1(11Z)) [Inner Membrane]; transporter: Ups1/Mdm35p heterodimer (UPS1, MDM35)
5. Transport: PA(12:0/16:1(11Z)) [Endoplasmic Reticulum] => PA(12:0/16:1(11Z)) [Mitochondrial Outer Membrane]; transporter: ERMES COMPLEX (MMM1, MDM12, MDM10, MDM34)
6. Cytidine triphosphate + Hydrogen Ion + PA(12:0/16:1(11Z)) => Pyrophosphate + CDP-DG(12:0/16:1(11Z)); enzyme: Phosphatidate cytidylyltransferase (CDS1, TAM41); EC 2.7.7.41
7. Glycerol 3-phosphate + CDP-DG(12:0/16:1(11Z)) => Cytidine monophosphate + PGP(16:0/16:0) + Hydrogen Ion; enzyme: CDP-diacylglycerol--glycerol-3-phosphate 3-phosphatidyltransferase (PGS1); EC 2.7.8.5
8. Water + PGP(16:0/16:0) => PG(16:0/16:0) + Phosphate; enzyme: Phosphatidylglycerophosphatase GEP4, mitochondrial (GEP4); EC 3.1.3.27
9. PG(16:0/16:0) + CDP-DG(18:1(11Z)/22:0) => Cytidine monophosphate + CL(12:0/16:1(11Z)/18:1(11Z)/22:0) + Hydrogen Ion; enzyme: Cardiolipin synthase (CMP-forming) (CRD1); EC 2.7.8.41
10. CL(12:0/16:1(11Z)/18:1(11Z)/22:0) => CL(12:0/16:1(11Z)/18:1(11Z)/22:0) (the change is not specified)
11. CL(12:0/16:1(11Z)/18:1(11Z)/22:0) => 1-MLCL(0:0/16:0/16:0/16:0); enzyme: lipase Cldp1 (CENPK1137D_3078)
12. 1-MLCL(0:0/16:0/16:0/16:0) => 2-MLCL(16:0/16:0/16:0/0:0)
13. 2-MLCL(16:0/16:0/16:0/0:0) => 2-MLCL(16:0/16:0/16:0/0:0) (the change is not specified)
14. 2-MLCL(16:0/16:0/16:0/0:0) => CL(12:0/16:1(11Z)/18:1(11Z)/22:0); enzyme: transacylase Taz1p (CENPK1137D_1833)